EMBL GEMs Acidobacterium ailaaui PMMR2, a genome-scale metabolic model of Acidobacterium ailaaui PMMR2: subsystems with one or two reactions
The model file names no subsystems; reactions are grouped by the subsystem or pathway that their identifiers have in BiGG, VMH, KEGG or MetaCyc, so a group may be only a fragment of its pathway.

Aromatic Compounds Degradation, B Ketoadipate pathway
- Succinyl-CoA + 3-Oxoadipate → 3-Oxoadipyl-CoA + Succinate in the cytosol. 3-oxoadipate CoA-transferase (EC 2.8.3.6), no gene assigned.

Benzoate degradation
- CoA + 3-Oxoadipyl-CoA → Acetyl-CoA + Succinyl-CoA in the cytosol. 3-oxoadipyl-CoA thiolase (EC 2.3.1.174), encoded by WP_026442236.1.

Pyruvate Met
- Acetyl phosphate + H2O → Acetate + H+ + Phosphate in the cytosol. Acylphosphatase (2) (EC 3.6.1.7), encoded by WP_026442984.1.

Nucleotide Metabolism
- AMP + Inorganic triphosphate ⇌ ADP + Diphosphate in the cytosol. Adenylate kinase (Inorganic triphosphate) (EC 2.7.4.3), encoded by WP_026442743.1.
- ATP + Ammonium + UTP → ADP + CTP + 2 H+ + Phosphate in the cytosol. CTP synthase  NH3 (EC 6.3.4.2), encoded by WP_026442187.1.

Nucleotides
- DAMP + DATP ⇌ 2 DADP in the cytosol. Adenylate kinase (d form), encoded by WP_026442743.1.
- ATP + H+ + Sulfate → Adenosine 5'-phosphosulfate + Diphosphate in the cytosol. Sulfate adenylyltransferase (EC 2.7.7.4), encoded by WP_049961477.1 and WP_081823840.1.

Thiamine metabolism
- 5-amino-1-(5-phospho-D-ribosyl)imidazole + 2 H+ → 4-Amino-5-hydroxymethyl-2-methylpyrimidine + Glycolaldehyde + Phosphate in the cytosol. 4 amino 5 hydroxymethyl 2 methylpyrimidine synthetase, encoded by WP_026443186.1.
- H2O + Thiamin → 4-Amino-5-hydroxymethyl-2-methylpyrimidine + 4-Methyl-5-(2-hydroxyethyl)-thiazole + H+ in the cytosol. Thiaminase (EC 3.5.99.2), no gene assigned.

Coenzymes and prosthetic groups
- 5-amino-1-(5-phospho-D-ribosyl)imidazole + H2O → 4-Amino-5-hydroxymethyl-2-methylpyrimidine + Glycolaldehyde + 0.5 O2 + Phosphate in the cytosol. 4 amino 5 hydroxymethyl 2 methylpyrimidine synthetase, encoded by WP_026443186.1.

Purine metabolism (De novo)
- 5-amino-1-(5-phospho-D-ribosyl)imidazole + ATP + CO2 + H2O → 5-amino-1-(5-phospho-D-ribosyl)imidazole-4-carboxylate + ADP + 2 H+ + Phosphate in the cytosol. Phosphoribosylaminoimidazole carboxylase  ATP dependent, encoded by WP_026442303.1 and WP_026442304.1.

Glycerolipid metabolism
- D-Glyceraldehyde + H+ + NADPH → Glycerol + NADP+ in the cytosol. Alcohol dehydrogenase  glycerol  NADP (EC 1.1.1.72), encoded by WP_026442698.1.
- D-Glyceraldehyde + H2O + NAD+ → (R)-Glycerate + 2 H+ + NADH in the cytosol. D-Glyceraldehyde dehydrogenase (EC 1.2.1.3), encoded by WP_044934014.1.

Redox Metabolism
- Hydrogen peroxide + Methanol → Formaldehyde + 2 H2O in the cytosol. Peroxidase (multiple substrates) (EC 1.11.1.7), encoded by WP_026442143.1.
- Formaldehyde + H2O + NAD+ → Formate + 2 H+ + NADH in the cytosol. Aldehyde dehydrogenase  formaldehyde  NAD (EC 1.2.1.46), encoded by WP_026441634.1 or WP_026443659.1 or WP_044934014.1.

Starch metabolism
- 199 H2O + Amylose (n=300 repeat units, alpha-1,4-glc) → 100 D-Glucose + 100 Maltose in the extracellular space. Amylose hydrolysis by alpha-1,4-amylase, encoded by WP_049961459.1.

Glycine, serine and threonine metabolism
- Betaine aldehyde + H2O + NAD+ → Glycine betaine + 2 H+ + NADH in the cytosol. Betaine-aldehyde dehydrogenase (EC 1.2.1.8), encoded by WP_026441778.1.

Alternate Carbon and Nitrogen source, Amines and Polyamines Metabolism
- Betaine aldehyde + H2O + NADP+ → Glycine betaine + 2 H+ + NADPH in the cytosol. Betaine-aldehyde dehydrogenase (EC 1.2.1.8), encoded by WP_026441778.1.

Starch and sucrose metabolism
- H2O + Cellobiose → 2 D-Glucose in the cytosol. Beta-glucosidase (EC 3.2.1.74), encoded by WP_026442899.1 or WP_081823796.1.
- H2O + Maltose → 2 D-Glucose in the cytosol. Alpha glucosidase (EC 3.2.1.20), encoded by WP_026442696.1 or WP_044934675.1.

Aromatic Compound degradation
- H2O + NAD+ + Benzaldehyde → 2 H+ + NADH + Benzoate in the cytosol. Benzaldehyde dehydrogenase (EC 1.2.1.29), encoded by WP_026442357.1.
- H2O + NAD+ + 4-Hydroxybenzaldehyde → 4-Hydroxybenzoate + 2 H+ + NADH in the cytosol. VNDH 2 (EC 1.2.1.64), encoded by WP_026442357.1.

Other function
- Choline + FAD → Betaine aldehyde + FADH2 in the cytosol. Choline dehydrogenase  FAD dependent (EC 1.1.99.1), no gene assigned.

Other Amino Acid Metabolism
- D-Alanine + H2O + O2 → Hydrogen peroxide + Ammonium + Pyruvate in the cytosol. D amino acid oxidase (EC 1.4.3.3), encoded by WP_026441775.1.
- L-Alanine + Reduced glutathione → Cys-Gly + 5 L Glutamyl L alanine in the cytosol. G glutamyltransferase (EC 2.3.2.2), encoded by WP_044934406.1.

Purine metabolism
- ATP + Deoxyguanosine → ADP + DGMP + H+ in the cytosol. Deoxyguanosine kinase (EC 2.7.1.113, 2.7.1.145, 2.7.1.74), encoded by WP_026442906.1.

Lysine biosynthesis
- 2,3-Dihydrodipicolinate + H+ + NADH ⇌ NAD+ + 2,3,4,5-Tetrahydrodipicolinate in the cytosol. Dihydrodipicolinate reductase (NADH) reversible (EC 1.3.1.26), encoded by WP_026443136.1.

Tetrahydrobiopterin
- H+ + NADH + 6,7-Dihydrobiopterin → NAD+ + Tetrahydrobiopterin in the cytosol. 6,7-dihydropteridine reductase (EC 1.5.1.34), encoded by WP_026443590.1.

Galactose metabolism
- Alpha-D-Galactose 1-phosphate + H+ + UTP ⇌ Diphosphate + UDPgalactose in the cytosol. Galactose 1 phosphate uridylyltransferase (EC 2.7.7.64), encoded by WP_044935256.1.
- H2O + Raffinose → D-Galactose + Sucrose in the cytosol. Raffinose galactohydrolase (EC 3.2.1.22), encoded by WP_044935169.1.

Membrane Metabolism
- 5 L Glutamyl L alanine → L-Alanine + 5-Oxoproline in the cytosol. GGLUCT2, no gene assigned.

Glucan Metabolism
- 3 H2O + Beta-1,3/1,4-glucan (Barley, n=4, Glc beta1->3,4 Glc) → 4 D-Glucose in the cytosol. Glucan hydrolysis by beta-1,4- and beta-1,3 glucosidase, encoded by WP_026442899.1 or WP_081823523.1 or WP_081823796.1.
- 5 H2O + Beta-1,3/1,4-glucan (Barley, n=6, Glc beta1->3,4 Glc) → 6 D-Glucose in the cytosol. Glucan hydrolysis by beta-1,4- and beta-1,3 glucosidase, encoded by WP_026442899.1 or WP_081823523.1 or WP_081823796.1.

Glycogen Metabolism
- 1124 H2O + Glycogen (n=1500 repeat units) (glc alpha 1,4/6 glc) → 750 D-Glucose + 375 Maltose in the extracellular space. Glycogen hydrolysis by samylases, encoded by WP_049961459.1.

Glutathione metabolism
- 2 Reduced glutathione + Hydrogen peroxide → Oxidized glutathione + 2 H2O in the cytosol. Glutathione peridoxase (EC 1.11.1.9), encoded by WP_026442154.1.
- ATP + 2 H2O + 5-Oxoproline → ADP + L-Glutamate + H+ + Phosphate in the cytosol. 5-Oxoproline amidohydrolase (ATP-hydrolysing) (ir) (EC 3.5.2.9), no gene assigned.

Butanoate metabolism
- CO2 + H2O ⇌ H+ + Bicarbonate in the cytosol. HCO3 equilibration reaction (EC 4.2.1.1), spontaneous (no gene).

Citrate cycle (TCA cycle)
- Isocitrate + NAD+ ⇌ 2-Oxoglutarate + CO2 + NADH in the cytosol. Isocitrate dehydrogenase (NAD) (EC 1.1.1.41), encoded by WP_026441797.1.

Laminarine Metabolism
- H2O + Laminaribiose → 2 D-Glucose in the cytosol. Laminaribiase, encoded by WP_026442899.1 or WP_081823796.1.
- 14 H2O + Laminarin (n=30 repeat units, beta -1,3 glc) → 15 Laminaribiose in the extracellular space. Laminarinase (extracellular), encoded by WP_081823523.1.

Polyprenyl Metabolism
- 2-C-methyl-D-erythritol 2,4-cyclodiphosphate + H+ → 1-hydroxy-2-methyl-2-(E)-butenyl 4-diphosphate + H2O in the cytosol. 2C-methyl-D-erythritol 2,4 cyclodiphosphate dehydratase, encoded by WP_026441413.1.

Inositol phosphate metabolism
- D-Glucose 6-phosphate → 1D-myo-Inositol 1-phosphate in the cytosol. Myo Inositol 1 phosphate synthase (EC 5.5.1.4), encoded by WP_026441484.1.

1 2 Propanediol Catabolism
- CoA + NAD+ + Propanal ⇌ H+ + NADH + Propanoyl-CoA in the cytosol. Methylmalonate-semialdehyde dehydrogenase (propanol) (EC 1.2.1.87), no gene assigned.

Sugar Metabolism
- Maltoheptaose → Maltooligosyltrehalose in the cytosol. MOTS, no gene assigned.
- H2O + Maltooligosyltrehalose → Maltopentaose + Trehalose in the cytosol. MOTH, encoded by WP_026443759.1.

Nicotinate and nicotinamide metabolism
- H+ + Nicotinate + 5-Phospho-alpha-D-ribose 1-diphosphate → Nicotinate D-ribonucleotide + Diphosphate in the cytosol. NAPRTase (EC 2.4.2.11), encoded by WP_026441695.1.

Other
- H+ + Ammonia ⇌ Ammonium in the cytosol. Ammomnium proton dissociation, spontaneous (no gene).

Biomass and maintenance functions
- ATP + H2O → ADP + H+ + Phosphate in the cytosol. Nucleoside-triphosphatase (ATP) (EC 3.6.4.9), encoded by WP_026441688.1 or WP_026442020.1.
- ATP + H2O → ADP + H+ + Phosphate in the cytosol. ATP maintenance requirement (EC 3.6.1.15, 3.6.1.3, 3.6.1.5), spontaneous (no gene).

Nitrite metabolism
- Nitrate + Reduced thioredoxin → H2O + Nitrite + Oxidized thioredoxin in the cytosol. NTRARz, encoded by WP_026442841.1.

Photorespiration/Glyoxylate Degredation
- H+ + Oxalate → CO2 + Formate in the cytosol. Oxalate decarboxylase (EC 4.1.1.2), encoded by WP_049961304.1.

Gluconeogenesis
- H+ + Pyruvate + Lipoamide → CO2 + S-Acetyldihydrolipoamide in the cytosol. Pyruvate dehydrogenase (lipoamide) (EC 1.2.4.1), encoded by WP_026441738.1 or (WP_026443344.1 and WP_044934445.1).
- CoA + S-Acetyldihydrolipoamide ⇌ Acetyl-CoA + Dihydrolipoamide in the cytosol. Pyruvate dehydrogenase (dihydrolipoamide) reversible (EC 2.3.1.12), no gene assigned.

Phenylalanine metabolism
- H+ + L-Phenylalanine → CO2 + Phenethylamine in the cytosol. L-Phenylalanine carboxy-lyase (EC 4.1.1.53), no gene assigned.
- H2O + O2 + Phenethylamine → Hydrogen peroxide + Ammonium + Phenylacetaldehyde in the cytosol. Phenethylamine oxidase (EC 1.4.3.6), encoded by WP_026442375.1.

Homogentisate Pathway
- O2 + L-Phenylalanine + Tetrahydrobiopterin → H2O + L-Tyrosine + 6,7-Dihydrobiopterin in the cytosol. L-Phenylalanine,tetrahydrobiopterin:oxygen oxidoreductase (4-hydroxylating) Phenylalanine, tyrosine and tryptophan biosynthesis EC:1.14.16.1, encoded by WP_026443269.1.

Respiration
- ATP + Diphosphate → ADP + Inorganic triphosphate in the cytosol. Polyphosphate kinase, encoded by WP_081823662.1.

Raffinose Metabolism
- H2O + Raffinose → D-Fructose + Melibiose in the cytosol. Raffinose hydrolyzing enzyme (EC 3.2.1.26), encoded by WP_081823714.1.

Alternate Carbon source
- H2O + Raffinose → D-Fructose + Melibiose in the periplasm. Raffinose hydrolase (EC 3.2.1.26), encoded by WP_081823714.1.

Alanine, aspartate and glutamate metabolism
- Pyruvate + L-Serine ⇌ L-Alanine + Hydroxypyruvate in the cytosol. Serine-pyruvate aminotransferase (EC 2.6.1.51), encoded by WP_026441476.1.

Oxidoreduction of electron transfer metabolites
- H+ + NADPH + Succinyl-CoA ⇌ CoA + NADP+ + Succinic semialdehyde in the cytosol. Succinyl-coA reductase (NADPH) (EC 1.2.1.76), encoded by WP_026442357.1.

Cofactor and Prosthetic Group Metabolism
- Hydrogen peroxide + Reduced thioredoxin → 2 H2O + Oxidized thioredoxin in the cytosol. Hydrogen peroxide reductase (thioredoxin) (EC 1.11.1.16), encoded by WP_026442154.1 or (WP_026441673.1 and WP_026442854.1).

Tryptophan metabolism
- 2-Oxoglutarate + L-Tryptophan ⇌ L-Glutamate + Indolepyruvate in the cytosol. Tryptophan transaminase (EC 2.6.1.27), encoded by WP_026443451.1 or WP_044934089.1 or WP_081823836.1.